Published model iMM1415: R Group Synthesis
Organism: Mus musculus
50 reactions.
The model file names no subsystems; reactions are grouped by the subsystem or pathway that their identifiers have in BiGG, VMH, KEGG or MetaCyc, so a group may be only a fragment of its pathway.

1. R group coenzyme a ligase (ARTCOAL1)
   Rtotal c + CoA ⇌ Rtotalcoa c  (cytosol)

2. R group to palmitate conversion (ARTPLM1)
   Rtotalcoa c ⇌ Palmitoyl-CoA (n-C16:0CoA)  (cytosol)

3. R group artificial flux (ARTFR11)
   Palmitoyl-CoA (n-C16:0CoA) → R group 1 Coenzyme A homo sapiens  (cytosol)

4. R total flux (RTOT1)
   R group 1 Coenzyme A homo sapiens → Rtotalcoa c  (cytosol)

5. R total flux 3 position (RTOT_3)
   R group 1 Coenzyme A homo sapiens + R group 2 Coenzyme A homo sapiens → 2 Rtotal3coa c  (cytosol)

6. R group coenzyme a ligase (ARTCOAL3)
   R total 3 position + CoA ⇌ Rtotal3coa c  (cytosol)

7. R group to palmitate conversion (ARTPLM3)
   Rtotal3coa c ⇌ Palmitoyl-CoA (n-C16:0CoA)  (cytosol)

8. R group to palmitate conversion (ARTPLM2)
   Rtotal2coa c ⇌ Palmitoyl-CoA (n-C16:0CoA)  (cytosol)

9. R group coenzyme a ligase (ARTCOAL2)
   R total 2 position + CoA ⇌ Rtotal2coa c  (cytosol)

10. R group artificial flux (C16:1) (ARTFR12)
   FADH2 [mitochondria] + Hexadecenoyl-CoA (n-C16:1CoA) [cytosol] → R group 1 Coenzyme A homo sapiens [cytosol] + FAD [mitochondria]

11. R group artificial flux (ARTFR13)
   Tetradecanoyl-CoA (n-C14:0CoA) → 0.875 R group 1 Coenzyme A homo sapiens  (cytosol)

12. R group artificial flux (C18:3, n-3) (ARTFR202)
   2 FADH2 [mitochondria] + H+ [mitochondria] + Alpha-Linolenoyl-CoA [cytosol] + NADPH [mitochondria] → 1.125 R group 2 Coenzyme A homo sapiens [cytosol] + 2 FAD [mitochondria] + NADP+ [mitochondria]

13. R total flux (RTOT2)
   R group 2 Coenzyme A homo sapiens → Rtotalcoa c  (cytosol)

14. R total flux 2 position (RTOT_2)
   R group 2 Coenzyme A homo sapiens + R group 4 Coenzyme A homo sapiens → 2 Rtotal2coa c  (cytosol)

15. R group artificial flux (ARTFR203)
   2 FADH2 [mitochondria] + H+ [mitochondria] + Gamma-linolenoyl-CoA [cytosol] + NADPH [mitochondria] → 1.125 R group 2 Coenzyme A homo sapiens [cytosol] + 2 FAD [mitochondria] + NADP+ [mitochondria]

16. R group artificial flux (ARTFR204)
   2 FADH2 [mitochondria] + 2 H+ [mitochondria] + 2 NADPH [mitochondria] + Stearidonyl coenzyme A [cytosol] → 1.125 R group 2 Coenzyme A homo sapiens [cytosol] + 2 FAD [mitochondria] + 2 NADP+ [mitochondria]

17. R group artificial flux (ARTFR205)
   Dihomo-gamma-linolenyl coenzyme A [cytosol] + 2 FADH2 [mitochondria] + H+ [mitochondria] + NADPH [mitochondria] → 1.25 R group 2 Coenzyme A homo sapiens [cytosol] + 2 FAD [mitochondria] + NADP+ [mitochondria]

18. R group artificial flux (ARTFR206)
   C20:4-CoA [cytosol] + 2 FADH2 [mitochondria] + 2 H+ [mitochondria] + 2 NADPH [mitochondria] → 1.25 R group 2 Coenzyme A homo sapiens [cytosol] + 2 FAD [mitochondria] + 2 NADP+ [mitochondria]

19. R group artificial flux (ARTFR207)
   Arachidyl coenzyme A → 1.25 R group 2 Coenzyme A homo sapiens  (cytosol)

20. R group artificial flux (ARTFR208)
   3 FADH2 [mitochondria] + 2 H+ [mitochondria] + 2 NADPH [mitochondria] + Timnodonyl coenzyme A [cytosol] → 1.25 R group 2 Coenzyme A homo sapiens [cytosol] + 3 FAD [mitochondria] + 2 NADP+ [mitochondria]

21. R group artificial flux (ARTFR209)
   Adrenyl coenzyme A [cytosol] + 2 FADH2 [mitochondria] + 2 H+ [mitochondria] + 2 NADPH [mitochondria] → 1.375 R group 2 Coenzyme A homo sapiens [cytosol] + 2 FAD [mitochondria] + 2 NADP+ [mitochondria]

22. R group artificial flux (ARTFR210)
   FADH2 [mitochondria] + H+ [mitochondria] + Linoleic coenzyme A [cytosol] + NADPH [mitochondria] → 1.125 R group 2 Coenzyme A homo sapiens [cytosol] + FAD [mitochondria] + NADP+ [mitochondria]

23. R group artificial flux (ARTFR211)
   Clupanodonyl CoA [cytosol] + 3 FADH2 [mitochondria] + 2 H+ [mitochondria] + 2 NADPH [mitochondria] → 1.375 R group 2 Coenzyme A homo sapiens [cytosol] + 3 FAD [mitochondria] + 2 NADP+ [mitochondria]

24. R group artificial flux (ARTFR212)
   Docosa-4,7,10,13,16-pentaenoyl coenzyme A [cytosol] + 3 FADH2 [mitochondria] + 2 H+ [mitochondria] + 2 NADPH [mitochondria] → 1.375 R group 2 Coenzyme A homo sapiens [cytosol] + 3 FAD [mitochondria] + 2 NADP+ [mitochondria]

25. R group artificial flux (ARTFR213)
   Cervonyl coenzyme A [cytosol] + 3 FADH2 [mitochondria] + 3 H+ [mitochondria] + 3 NADPH [mitochondria] → 1.375 R group 2 Coenzyme A homo sapiens [cytosol] + 3 FAD [mitochondria] + 3 NADP+ [mitochondria]

26. R group artificial flux (ARTFR31)
   Stearoyl-CoA (n-C18:0CoA) → 1.125 R group 3 Coenzyme A homo sapiens  (cytosol)

27. R total flux (RTOT3)
   R group 3 Coenzyme A homo sapiens → Rtotalcoa c  (cytosol)

28. R group artificial flux (ARTFR32)
   FADH2 [mitochondria] + Octadecenoyl-CoA (n-C18:1CoA) [cytosol] → 1.125 R group 3 Coenzyme A homo sapiens [cytosol] + FAD [mitochondria]

29. R group artificial flux (ARTFR33)
   FADH2 [mitochondria] + Vaccenyl coenzyme A [cytosol] → 1.125 R group 3 Coenzyme A homo sapiens [cytosol] + FAD [mitochondria]

30. R group artificial flux (ARTFR34)
   2 FADH2 [mitochondria] + Linoelaidyl coenzyme A [cytosol] → 1.125 R group 3 Coenzyme A homo sapiens [cytosol] + 2 FAD [mitochondria]

31. R group artificial flux (ARTFR41)
   FADH2 [mitochondria] + Hexadecenoyl-CoA (n-C16:1CoA) [cytosol] → R group 4 Coenzyme A homo sapiens [cytosol] + FAD [mitochondria]

32. R total flux (RTOT4)
   R group 4 Coenzyme A homo sapiens → Rtotalcoa c  (cytosol)

33. R group artificial flux (ARTFR42)
   FADH2 [mitochondria] + Octadecenoyl-CoA (n-C18:1CoA) [cytosol] → 1.125 R group 4 Coenzyme A homo sapiens [cytosol] + FAD [mitochondria]

34. R group artificial flux (ARTFR43)
   FADH2 [mitochondria] + Vaccenyl coenzyme A [cytosol] → 1.125 R group 4 Coenzyme A homo sapiens [cytosol] + FAD [mitochondria]

35. R group artificial flux (ARTFR44)
   2 FADH2 [mitochondria] + Linoelaidyl coenzyme A [cytosol] → 1.125 R group 4 Coenzyme A homo sapiens [cytosol] + 2 FAD [mitochondria]

36. R group artificial flux (ARTFR45)
   FADH2 [mitochondria] + Nervonyl coenzyme A [cytosol] → 1.5 R group 4 Coenzyme A homo sapiens [cytosol] + FAD [mitochondria]

37. R group artificial flux (ARTFR46)
   FADH2 [mitochondria] + Trans-Octadec-2-enoyl-CoA [cytosol] → 1.125 R group 4 Coenzyme A homo sapiens [cytosol] + FAD [mitochondria]

38. R group artificial flux (ARTFR51)
   Lignocericyl coenzyme A → 1.5 R group 5 Coenzyme A homo sapiens  (cytosol)

39. R total flux (RTOT5)
   R group 5 Coenzyme A homo sapiens → Rtotalcoa c  (cytosol)

40. R group artificial flux (ARTFR52)
   Hexacosanoyl CoA n C260CoA C47H82N7O17P3S → 1.625 R group 5 Coenzyme A homo sapiens  (cytosol)

41. R group artificial flux (ARTFR53)
   Eicosatetranoyl coenzyme A [cytosol] + 2 FADH2 [mitochondria] + 2 H+ [mitochondria] + 2 NADPH [mitochondria] → 1.25 R group 5 Coenzyme A homo sapiens [cytosol] + 2 FAD [mitochondria] + 2 NADP+ [mitochondria]

42. R group artificial flux (ARTFR54)
   3 FADH2 [mitochondria] + 2 H+ [mitochondria] + 2 NADPH [mitochondria] + Tetracosapentaenoyl coenzyme A, n-6 [cytosol] → 1.5 R group 5 Coenzyme A homo sapiens [cytosol] + 3 FAD [mitochondria] + 2 NADP+ [mitochondria]

43. R group artificial flux (ARTFR55)
   3 FADH2 [mitochondria] + 2 H+ [mitochondria] + 2 NADPH [mitochondria] + Tetracosapentaenoyl coenzyme A, n-3 [cytosol] → 1.5 R group 5 Coenzyme A homo sapiens [cytosol] + 3 FAD [mitochondria] + 2 NADP+ [mitochondria]

44. R group artificial flux (ARTFR56)
   2 FADH2 [mitochondria] + 2 H+ [mitochondria] + 2 NADPH [mitochondria] + Tetracosatetraenoyl coenzyme A [cytosol] → 1.5 R group 5 Coenzyme A homo sapiens [cytosol] + 2 FAD [mitochondria] + 2 NADP+ [mitochondria]

45. R group artificial flux (ARTFR57)
   3 FADH2 [mitochondria] + 3 H+ [mitochondria] + 3 NADPH [mitochondria] + Tetracosahexaenoyl coenzyme A [cytosol] → 1.5 R group 5 Coenzyme A homo sapiens [cytosol] + 3 FAD [mitochondria] + 3 NADP+ [mitochondria]

46. R group artificial flux (ARTFR61)
   FADH2 [mitochondria] + Trans-Hexadec-2-enoyl-CoA [cytosol] → R group 6 Coenzyme A homo sapiens [cytosol] + FAD [mitochondria]

47. R total flux (RTOT6)
   R group 6 Coenzyme A homo sapiens → Rtotalcoa c  (cytosol)

48. R group to palmitate conversion (ARTPLM1m)
   Rtotalcoa c ⇌ Palmitoyl-CoA (n-C16:0CoA)  (mitochondria)

49. R group to palmitate conversion (ARTPLM2m)
   Rtotal2coa c ⇌ Palmitoyl-CoA (n-C16:0CoA)  (mitochondria)

50. R group to palmitate conversion (ARTPLM3m)
   Rtotal3coa c ⇌ Palmitoyl-CoA (n-C16:0CoA)  (mitochondria)